# Metabolic pathways - Crystallibacter crystallopoietes (part 6 of 8)
KEGG pathway acry01100
Organism: Crystallibacter crystallopoietes (Prokaryotes > Bacteria > Actinomycetota > Crystallibacter)
The steps and any description are KEGG's general ones. This genome's genes are matched to them by orthology.

## Further reactions
(4R)-4-Hydroxy-2-oxoglutarate <=> L-erythro-4-Hydroxyglutamate. L-erythro-4-Hydroxyglutamate + 2-Oxoglutarate <=> (4R)-4-Hydroxy-2-oxoglutarate + L-Glutamate (R05052, EC 2.6.1.1). Catalysed by aspartate aminotransferase: AC20117_01730; aspartate aminotransferase: AC20117_12205.
L-erythro-4-Hydroxyglutamate <=> L-1-Pyrroline-3-hydroxy-5-carboxylate. L-1-Pyrroline-3-hydroxy-5-carboxylate + NAD+ + 2 H2O <=> L-erythro-4-Hydroxyglutamate + NADH + H+ (R04444, EC 1.2.1.88). Catalysed by RHH-type transcriptional regulator, proline utilization regulon repressor / proline dehydrogenase / delta 1-pyrroline-5-carboxylate dehydrogenase: AC20117_07945.
L-erythro-4-Hydroxyglutamate <=> L-1-Pyrroline-3-hydroxy-5-carboxylate. L-1-Pyrroline-3-hydroxy-5-carboxylate + NADP+ + 2 H2O <=> L-erythro-4-Hydroxyglutamate + NADPH + H+ (R04445, EC 1.2.1.88). Catalysed by RHH-type transcriptional regulator, proline utilization regulon repressor / proline dehydrogenase / delta 1-pyrroline-5-carboxylate dehydrogenase: AC20117_07945.
L-erythro-4-Hydroxyglutamate <=> L-4-Hydroxyglutamate semialdehyde. L-erythro-4-Hydroxyglutamate + NADH + H+ <=> L-4-Hydroxyglutamate semialdehyde + NAD+ + H2O (R05051, EC 1.2.1.88). Catalysed by RHH-type transcriptional regulator, proline utilization regulon repressor / proline dehydrogenase / delta 1-pyrroline-5-carboxylate dehydrogenase: AC20117_07945.
Glyoxylate <=> Glycolate. Glycolate + Acceptor <=> Glyoxylate + Reduced acceptor (R00476, EC 1.1.99.14). Catalysed by glycolate dehydrogenase FAD-linked subunit: AC20117_09595, AC20117_10490.
L-Serine + Glyoxylate <=> Glycine + Hydroxypyruvate. L-Serine + Pyruvate <=> Hydroxypyruvate + L-Alanine (R00585, EC 2.6.1.51). Catalysed by alanine-glyoxylate transaminase / serine-glyoxylate transaminase / serine-pyruvate transaminase: AC20117_14055.
Pyridoxine <=> Pyridoxine phosphate. ATP + Pyridoxine <=> ADP + Pyridoxine phosphate (R01909, EC 2.7.1.35). Catalysed by pyridoxine kinase: AC20117_09835.
Hydroxypyruvate <=> 2-Hydroxy-3-oxopropanoate (R01394, EC 5.3.1.22). Catalysed by hydroxypyruvate isomerase: AC20117_05785, AC20117_15595.
Glycine <=> L-2-Amino-3-oxobutanoic acid. Acetyl-CoA + Glycine <=> CoA + L-2-Amino-3-oxobutanoic acid (R00371, EC 2.3.1.29). Catalysed by glycine C-acetyltransferase: AC20117_16220.
Glycine <=> L-Threonine. L-Threonine <=> Glycine + Acetaldehyde (R00751, EC 4.1.2.48). Catalysed by threonine aldolase: AC20117_17715.
L-Threonine <=> L-2-Amino-3-oxobutanoic acid. L-Threonine + NAD+ <=> L-2-Amino-3-oxobutanoic acid + NADH + H+ (R01465, EC 1.1.1.103). Catalysed by threonine 3-dehydrogenase: AC20117_16215.
alpha-Aminopropiononitrile <=> Alanine. alpha-Aminopropiononitrile + 2 H2O <=> Alanine + Ammonia (R03542, EC 3.5.5.1). Catalysed by nitrilase: AC20117_15300, AC20117_22230.
gamma-Amino-gamma-cyanobutanoate <=> Glutamate. gamma-Amino-gamma-cyanobutanoate + 2 H2O <=> Glutamate + Ammonia (R01887, EC 3.5.5.1). Catalysed by nitrilase: AC20117_15300, AC20117_22230.
Acetate <=> Acetyl adenylate. ATP + Acetate <=> Diphosphate + Acetyl adenylate (R00316, EC 6.2.1.1). Catalysed by acetyl-CoA synthetase: AC20117_02680, AC20117_04875, AC20117_08375.
Acetyl adenylate <=> Acetyl-CoA. Acetyl adenylate + CoA <=> AMP + Acetyl-CoA (R00236, EC 6.2.1.1). Catalysed by acetyl-CoA synthetase: AC20117_02680, AC20117_04875, AC20117_08375.
Acetaldehyde <=> Acetate. Acetaldehyde + NAD+ + H2O <=> Acetate + NADH + H+ (R00710, EC 1.2.1.3). Catalysed by aldehyde dehydrogenase (NAD+): AC20117_09985.
Acetaldehyde <=> Acetate. Acetaldehyde + NADP+ + H2O <=> Acetate + NADPH + H+ (R00711, EC 1.2.1.-). Catalysed by aldehyde dehydrogenase: AC20117_16195.
Acetyl phosphate <=> Acetate. Acetyl phosphate + H2O <=> Acetate + Orthophosphate (R00317, EC 3.6.1.7). Catalysed by acylphosphatase: AC20117_03570.
Pyruvate <=> Acetyl-CoA. Pyruvate + CoA + NAD+ <=> Acetyl-CoA + CO2 + NADH + H+ (R00209, EC 1.2.1.104). Catalysed by pyruvate dehydrogenase E1 component subunit alpha: AC20117_04675; pyruvate dehydrogenase E1 component subunit beta: AC20117_04680; pyruvate dehydrogenase E1 component: AC20117_05960, AC20117_19975; dihydrolipoyl dehydrogenase: AC20117_17485; pyruvate dehydrogenase E2 component (dihydrolipoyllysine-residue acetyltransferase): AC20117_04685, AC20117_17480.
Pyruvate <=> L-Cysteine. L-Cysteine + H2O <=> Hydrogen sulfide + Pyruvate + Ammonia (R00782, EC 4.4.1.28). Catalysed by L-cysteine desulfidase: AC20117_08690.
L-Cysteate <=> 3-Sulfopyruvate. L-Cysteate + 2-Oxoglutarate <=> 3-Sulfopyruvate + L-Glutamate (R02433, EC 2.6.1.1). Catalysed by aspartate aminotransferase: AC20117_01730; aspartate aminotransferase: AC20117_12205.
Pyruvate <=> Mercaptopyruvate. Mercaptopyruvate + Thioredoxin <=> Hydrogen sulfide + Pyruvate + Thioredoxin disulfide (R03105, EC 2.8.1.2). Catalysed by thiosulfate/3-mercaptopyruvate sulfurtransferase: AC20117_17755, AC20117_21810.
Pyruvate <=> Acetate. Pyruvate + Ubiquinone + H2O <=> Acetate + Ubiquinol + CO2 (R03145, EC 1.2.5.1). Catalysed by pyruvate dehydrogenase (quinone): AC20117_12985, AC20117_18545.
3-Sulfinylpyruvate <=> 3-Sulfino-L-alanine. 3-Sulfino-L-alanine + 2-Oxoglutarate <=> 3-Sulfinylpyruvate + L-Glutamate (R02619, EC 2.6.1.1). Catalysed by aspartate aminotransferase: AC20117_01730; aspartate aminotransferase: AC20117_12205.
L-Cysteine + [Enzyme]-cysteine <=> [Enzyme]-S-sulfanylcysteine. [Enzyme]-cysteine + L-Cysteine <=> [Enzyme]-S-sulfanylcysteine + L-Alanine (R07460, EC 2.8.1.7). Catalysed by cysteine desulfurase: AC20117_00350, AC20117_21355.
Taurine <=> Sulfoacetaldehyde. Taurine + 2-Oxoglutarate <=> Sulfoacetaldehyde + L-Glutamate (R01684, EC 2.6.1.55). Catalysed by taurine---2-oxoglutarate transaminase: AC20117_06550.
Sulfoacetaldehyde <=> Acetyl phosphate. Sulfoacetaldehyde + Orthophosphate <=> Acetyl phosphate + Sulfite (R05651, EC 2.3.3.15). Catalysed by sulfoacetaldehyde acetyltransferase: AC20117_08770.
Mercaptopyruvate <=> L-Cysteine. L-Cysteine + 2-Oxoglutarate <=> Mercaptopyruvate + Glutamate (R00896, EC 2.6.1.1). Catalysed by aspartate aminotransferase: AC20117_01730; aspartate aminotransferase: AC20117_12205.
Phosphoenolpyruvate <=> Pyruvate. Nucleoside triphosphate + Pyruvate <=> NDP + Phosphoenolpyruvate (R02320, EC 2.7.1.40). Catalysed by pyruvate kinase: AC20117_05970, AC20117_17935.
Oxaloacetate <=> L-Aspartate. L-Aspartate + H2O + Oxygen <=> Oxaloacetate + Ammonia + Hydrogen peroxide (R00357, EC 1.4.3.16). Catalysed by L-aspartate oxidase: AC20117_21365.
Glyoxylate <=> Glycolate. Glycolate + NAD+ <=> Glyoxylate + NADH + H+ (R00717, EC 1.1.1.26). Catalysed by glyoxylate reductase: AC20117_04085.
2-Oxoglutarate <=> Succinyl-CoA. 2-Oxoglutarate + CoA + NAD+ <=> Succinyl-CoA + CO2 + NADH + H+ (R08549, EC 1.2.1.105). Catalysed by dihydrolipoyl dehydrogenase: AC20117_17485; multifunctional 2-oxoglutarate metabolism enzyme: kgd.
D-Glutamate <=> D-Glutamine. D-Glutamine + H2O <=> D-Glutamate + Ammonia (R01579, EC 3.5.1.2). Catalysed by phosphoribosylformylglycinamidine synthase subunit PurQ / glutaminase: AC20117_08465.
Succinate semialdehyde <=> 2,4-Dihydroxyhept-2-enedioate. Succinate semialdehyde + Pyruvate <=> 2,4-Dihydroxyhept-2-enedioate (R01647, EC 4.1.2.52). Catalysed by 4-hydroxy-2-oxoheptanedioate aldolase: AC20117_13405.
2-Hydroxy-6-oxoocta-2,4,7-trienoate <=> 3-Vinylcatechol. 3-Vinylcatechol + Oxygen <=> 2-Hydroxy-6-oxoocta-2,4,7-trienoate (R05404, EC 1.13.11.2). Catalysed by catechol 2,3-dioxygenase: AC20117_20080.
2-Methylpropanoyl-CoA <=> 2-Methylprop-2-enoyl-CoA. 2-Methylpropanoyl-CoA + Acceptor <=> 2-Methylprop-2-enoyl-CoA + Reduced acceptor (R02661, EC 1.3.8.5, 1.3.8.7). Catalysed by acyl-CoA dehydrogenase: AC20117_06890; short-chain 2-methylacyl-CoA dehydrogenase: AC20117_16525.
(S)-Methylmalonate semialdehyde <=> Propanoyl-CoA. (S)-Methylmalonate semialdehyde + CoA + NAD+ <=> Propanoyl-CoA + CO2 + NADH + H+ (R00935, EC 1.2.1.27). Catalysed by malonate-semialdehyde dehydrogenase (acetylating) / methylmalonate-semialdehyde dehydrogenase: AC20117_06555, AC20117_15495.
(S)-Methylmalonate semialdehyde <=> Methylmalonate. (S)-Methylmalonate semialdehyde + NAD+ + H2O <=> Methylmalonate + NADH + H+ (R03869, EC 1.2.1.3). Catalysed by aldehyde dehydrogenase (NAD+): AC20117_09985.
(S)-Methylmalonate semialdehyde <=> L-3-Aminoisobutanoate. L-3-Aminoisobutanoate + 2-Oxoglutarate <=> (S)-Methylmalonate semialdehyde + L-Glutamate (R04188, EC 2.6.1.22). Catalysed by 4-aminobutyrate aminotransferase / (S)-3-amino-2-methylpropionate transaminase / 5-aminovalerate transaminase: AC20117_02145, AC20117_12315.
2-Methylpropanoyl-CoA <=> [Dihydrolipoyllysine-residue (2-methylpropanoyl)transferase] S-(2-methylpropanoyl)dihydrolipoyllysine. 2-Methylpropanoyl-CoA + Enzyme N6-(dihydrolipoyl)lysine <=> CoA + [Dihydrolipoyllysine-residue (2-methylpropanoyl)transferase] S-(2-methylpropanoyl)dihydrolipoyllysine (R02662, EC 2.3.1.168). Catalysed by 2-oxoisovalerate dehydrogenase E2 component (dihydrolipoyl transacylase): AC20117_02315, AC20117_05320, AC20117_16500.
D-Phenylalanine <=> Phenylpyruvate. D-Phenylalanine + H2O + Quinone <=> Phenylpyruvate + Ammonia + Hydroquinone (R01374, EC 1.4.5.1). Catalysed by D-amino-acid dehydrogenase: AC20117_08725, AC20117_08775, AC20117_11235.
2-Phenylacetamide <=> Phenylacetic acid. 2-Phenylacetamide + H2O <=> Phenylacetic acid + Ammonia (R02540, EC 3.5.1.4). Catalysed by amidase: AC20117_06810, AC20117_07675, AC20117_08745, AC20117_12895.
Phenylacetic acid <=> Phenylacetaldehyde. Phenylacetaldehyde + NAD+ + H2O <=> Phenylacetic acid + NADH + H+ (R02536, EC 1.2.1.39). Catalysed by phenylacetaldehyde dehydrogenase: AC20117_23040.
Benzene-1,2,4-triol <=> 2-Maleylacetate. Benzene-1,2,4-triol + Oxygen <=> 2-Maleylacetate (R03891, EC 1.13.11.37). Catalysed by hydroxyquinol 1,2-dioxygenase: AC20117_12510, AC20117_15390.
Benzene-1,2,4-triol <=> 3-Hydroxy-cis,cis-muconate. Benzene-1,2,4-triol + Oxygen <=> 3-Hydroxy-cis,cis-muconate (R04061, EC 1.13.11.37). Catalysed by hydroxyquinol 1,2-dioxygenase: AC20117_12510, AC20117_15390.
Maleylpyruvate <=> 3-Fumarylpyruvate (R03868, EC 5.2.1.4). Catalysed by maleylpyruvate isomerase: AC20117_06000.
3-Fumarylpyruvate <=> Fumarate + Pyruvate. 3-Fumarylpyruvate + H2O <=> Fumarate + Pyruvate (R01085, EC 3.7.1.5). Catalysed by acylpyruvate hydrolase: AC20117_06295.
L-Phenylalanine <=> 2-Phenylacetamide. L-Phenylalanine + Oxygen <=> 2-Phenylacetamide + CO2 (R00698, EC 1.11.1.21). Catalysed by catalase-peroxidase: AC20117_14535.
4-Hydroxyphenylacetaldehyde <=> 4-Hydroxyphenylacetate. 4-Hydroxyphenylacetaldehyde + NAD+ + H2O <=> 4-Hydroxyphenylacetate + NADH + H+ (R02695, EC 1.2.1.39). Catalysed by phenylacetaldehyde dehydrogenase: AC20117_23040.
4-Hydroxyphenylacetate <=> 3,4-Dihydroxyphenylacetate. 4-Hydroxyphenylacetate + Oxygen + NADH + H+ <=> 3,4-Dihydroxyphenylacetate + NAD+ + H2O (R02698, EC 1.14.14.9). Catalysed by 4-hydroxyphenylacetate 3-monooxygenase: AC20117_08920, AC20117_12975, AC20117_15235.
Mandelonitrile <=> Prunasin. Prunasin + H2O <=> Mandelonitrile + D-Glucose (R02558, EC 3.2.1.21). Catalysed by beta-glucosidase: AC20117_17160; beta-glucosidase: AC20117_01565, AC20117_16380.
Prunasin <=> Amygdalin. Prunasin + D-Glucose <=> Amygdalin + H2O (R02985, EC 3.2.1.21). Catalysed by beta-glucosidase: AC20117_17160; beta-glucosidase: AC20117_01565, AC20117_16380.
Quercetin <=> Isoquercitrin. Isoquercitrin + H2O <=> Quercetin + beta-D-Glucose (R13065, EC 3.2.1.21). Catalysed by beta-glucosidase: AC20117_17160; beta-glucosidase: AC20117_01565, AC20117_16380.
4-Hydroxy-3-methoxy-benzaldehyde <=> Vanillate. 4-Hydroxy-3-methoxy-benzaldehyde + NAD+ + H2O <=> Vanillate + NADH + H+ (R05699, EC 1.2.1.67). Catalysed by vanillin dehydrogenase: AC20117_15900.
Ferulate <=> Feruloyl-CoA. Ferulate + CoA + ATP <=> Feruloyl-CoA + Products of ATP breakdown (R05744, EC 6.2.1.34). Catalysed by trans-feruloyl-CoA synthase: AC20117_04935, AC20117_06005.
4-Coumaryl alcohol <=> p-Hydroxyphenyl lignin (R04007, EC 1.11.1.21). Catalysed by catalase-peroxidase: AC20117_14535.
Coniferyl alcohol <=> Guaiacyl lignin (R02596, EC 1.11.1.21). Catalysed by catalase-peroxidase: AC20117_14535.
Sinapyl alcohol <=> Syringyl lignin (R03919, EC 1.11.1.21). Catalysed by catalase-peroxidase: AC20117_14535.
Itaconate <=> Itaconyl-CoA. ATP + Itaconate + CoA <=> ADP + Orthophosphate + Itaconyl-CoA (R02404, EC 6.2.1.5). Catalysed by succinyl-CoA synthetase alpha subunit: AC20117_10890; succinyl-CoA synthetase beta subunit: AC20117_10885.
2-Deoxy-5-keto-D-gluconic acid 6-phosphate <=> 2-Deoxy-5-keto-D-gluconic acid. 2-Deoxy-5-keto-D-gluconic acid + ATP <=> 2-Deoxy-5-keto-D-gluconic acid 6-phosphate + ADP (R05661, EC 2.7.1.92). Catalysed by 5-dehydro-2-deoxygluconokinase: AC20117_15480.
D-Fructose 6-phosphate <=> D-Fructose 1,6-bisphosphate. Diphosphate + D-Fructose 6-phosphate <=> Orthophosphate + D-Fructose 1,6-bisphosphate (R00764, EC 2.7.1.90). Catalysed by ATP-dependent phosphofructokinase / diphosphate-dependent phosphofructokinase: AC20117_01760.
GTP <=> Guanosine 3'-diphosphate 5'-triphosphate. ATP + GTP <=> AMP + Guanosine 3'-diphosphate 5'-triphosphate (R00429, EC 2.7.6.5). Catalysed by GTP diphosphokinase / guanosine-3',5'-bis(diphosphate) 3'-diphosphatase: AC20117_19240.
Guanosine 3'-diphosphate 5'-triphosphate <=> Guanosine 3',5'-bis(diphosphate). Guanosine 3'-diphosphate 5'-triphosphate + H2O <=> Guanosine 3',5'-bis(diphosphate) + Orthophosphate (R03409, EC 3.6.1.11, 3.6.1.40). Catalysed by exopolyphosphatase / guanosine-5'-triphosphate,3'-diphosphate pyrophosphatase: AC20117_02585, AC20117_13780.
Guanosine 3',5'-bis(diphosphate) <=> GDP. Guanosine 3',5'-bis(diphosphate) + H2O <=> GDP + Diphosphate (R00336, EC 3.1.7.2). Catalysed by GTP diphosphokinase / guanosine-3',5'-bis(diphosphate) 3'-diphosphatase: AC20117_19240.
GDP <=> GTP. GTP + Pyruvate <=> GDP + Phosphoenolpyruvate (R00430, EC 2.7.1.40). Catalysed by pyruvate kinase: AC20117_05970, AC20117_17935.
GTP <=> 3',5'-Cyclic GMP. GTP <=> 3',5'-Cyclic GMP + Diphosphate (R00434, EC 4.6.1.1). Catalysed by adenylate cyclase: AC20117_16070.
Guanosine <=> Guanine. Guanosine + H2O <=> Guanine + D-Ribose (R01677, EC 3.2.2.1). Catalysed by purine nucleosidase: AC20117_17675.
Guanine <=> GMP. GMP + Diphosphate <=> Guanine + 5-Phospho-alpha-D-ribose 1-diphosphate (R01229, EC 2.4.2.8). Catalysed by hypoxanthine phosphoribosyltransferase: AC20117_07760.
Xanthosine <=> Xanthine. Xanthosine + H2O <=> Xanthine + D-Ribose (R02143, EC 3.2.2.1). Catalysed by purine nucleosidase: AC20117_17675.
Xanthine <=> Xanthosine 5'-phosphate. Xanthosine 5'-phosphate + Diphosphate <=> Xanthine + 5-Phospho-alpha-D-ribose 1-diphosphate (R02142, EC 2.4.2.8). Catalysed by hypoxanthine phosphoribosyltransferase: AC20117_07760.
Xanthosine 5'-phosphate <=> Xanthosine. Xanthosine 5'-phosphate + H2O <=> Xanthosine + Orthophosphate (R02719, EC 3.1.3.5). Catalysed by 5'-nucleotidase: AC20117_08280; 5'/3'-nucleotidase: AC20117_15360.
Xanthosine <=> Xanthine. Xanthosine + Orthophosphate <=> Xanthine + alpha-D-Ribose 1-phosphate (R02297, EC 2.4.2.1). Catalysed by purine-nucleoside phosphorylase: AC20117_15945.
dGTP <=> dGMP. dGTP + H2O <=> dGMP + Diphosphate (R01855, EC 3.6.1.-). Catalysed by XTP/dITP diphosphohydrolase: AC20117_21545.
dGTP <=> Deoxyguanosine. dGTP + H2O <=> Deoxyguanosine + Triphosphate (R01856, EC 3.1.5.1). Catalysed by dGTPase: AC20117_16365.
Deoxyguanosine <=> dGMP. dGMP + H2O <=> Deoxyguanosine + Orthophosphate (R01968, EC 3.1.3.5). Catalysed by 5'-nucleotidase: AC20117_08280; 5'/3'-nucleotidase: AC20117_15360.
Deoxyguanosine <=> Guanine. Deoxyguanosine + Orthophosphate <=> Guanine + 2-Deoxy-D-ribose 1-phosphate (R01969, EC 2.4.2.1). Catalysed by purine-nucleoside phosphorylase: AC20117_15945.
Dihydrofolate <=> Folate. Dihydrofolate + NAD+ <=> Folate + NADH + H+ (R02235, EC 1.5.1.3). Catalysed by dihydrofolate reductase: AC20117_01815.
Folate <=> Tetrahydrofolate. Tetrahydrofolate + 2 NAD+ <=> Folate + 2 NADH + 2 H+ (R00937, EC 1.5.1.3). Catalysed by dihydrofolate reductase: AC20117_01815.
Tetrahydrofolate <=> 10-Formyltetrahydrofolate. 10-Formyltetrahydrofolate + H2O <=> Formate + Tetrahydrofolate (R00944, EC 3.5.1.10). Catalysed by formyltetrahydrofolate deformylase: AC20117_06450, AC20117_10910, AC20117_11005, AC20117_13575.
Folinic acid <=> 5,10-Methenyltetrahydrofolate. ATP + Folinic acid + H+ <=> ADP + Orthophosphate + 5,10-Methenyltetrahydrofolate (R02301, EC 6.3.3.2). Catalysed by 5-formyltetrahydrofolate cyclo-ligase: AC20117_00925.
Tetrahydrofolate <=> 10-Formyltetrahydrofolate. L-Methionyl-tRNA + 10-Formyltetrahydrofolate <=> Tetrahydrofolate + N-Formylmethionyl-tRNA (R03940, EC 2.1.2.9). Catalysed by methionyl-tRNA formyltransferase: AC20117_17820.
Tetrahydrofolate <=> 5,10-Methenyltetrahydrofolate. 5'-Phosphoribosylglycinamide + 5,10-Methenyltetrahydrofolate + H2O <=> 5'-Phosphoribosyl-N-formylglycinamide + Tetrahydrofolate (R04326, EC 2.1.2.2). Catalysed by phosphoribosylglycinamide formyltransferase 1: AC20117_13445.
Folate <=> Tetrahydrofolate. Tetrahydrofolate + 2 NADP+ <=> Folate + 2 NADPH + 2 H+ (R00940, EC 1.5.1.3). Catalysed by dihydrofolate reductase: AC20117_01815.
Dihydrofolate <=> Folate. Dihydrofolate + NADP+ <=> Folate + NADPH + H+ (R02236, EC 1.5.1.3). Catalysed by dihydrofolate reductase: AC20117_01815.
L-Methionine <=> Methanethiol. O-Acetyl-L-homoserine + Methanethiol <=> L-Methionine + Acetate (R00651, EC 2.5.1.49). Catalysed by O-acetylhomoserine (thiol)-lyase: AC20117_16285.
Thiosulfate <=> Sulfite. Thiosulfate + Cyanide ion <=> Sulfite + Thiocyanate (R01931, EC 2.8.1.1). Catalysed by thiosulfate/3-mercaptopyruvate sulfurtransferase: AC20117_17755, AC20117_21810.
Adenylyl sulfate <=> P1,P4-Bis(5'-adenosyl)tetraphosphate. Adenylyl sulfate + ATP <=> Sulfate + P1,P4-Bis(5'-adenosyl)tetraphosphate (R01618, EC 2.7.7.53). Catalysed by ATP adenylyltransferase: AC20117_19320.
Adenosine <=> Adenine. Adenosine + H2O <=> Adenine + D-Ribose (R01245, EC 3.2.2.1). Catalysed by purine nucleosidase: AC20117_17675.
Adenosine <=> Adenine. Adenosine + Orthophosphate <=> Adenine + alpha-D-Ribose 1-phosphate (R01561, EC 2.4.2.1). Catalysed by purine-nucleoside phosphorylase: AC20117_15945; purine-nucleoside/S-methyl-5'-thioadenosine phosphorylase / adenosine deaminase: AC20117_17335.
AMP <=> Adenine. AMP + Diphosphate <=> Adenine + 5-Phospho-alpha-D-ribose 1-diphosphate (R00190, EC 2.4.2.7). Catalysed by adenine phosphoribosyltransferase: AC20117_17000.
P1,P4-Bis(5'-adenosyl)tetraphosphate <=> ADP. ADP + ATP <=> Orthophosphate + P1,P4-Bis(5'-adenosyl)tetraphosphate (R00126, EC 2.7.7.53). Catalysed by ATP adenylyltransferase: AC20117_19320.
ATP <=> 3',5'-Cyclic AMP. ATP <=> 3',5'-Cyclic AMP + Diphosphate (R00089, EC 4.6.1.1). Catalysed by adenylate cyclase: AC20117_16070.
3',5'-Cyclic AMP <=> AMP. 3',5'-Cyclic AMP + H2O <=> AMP (R00191, EC 3.1.4.53). Catalysed by 3',5'-cyclic-AMP phosphodiesterase: AC20117_12990, AC20117_13365.
dATP <=> dADP. dATP + Pyruvate <=> dADP + Phosphoenolpyruvate (R01138, EC 2.7.1.40). Catalysed by pyruvate kinase: AC20117_05970, AC20117_17935.
dADP <=> dAMP. ATP + dAMP <=> ADP + dADP (R01547, EC 2.7.4.3). Catalysed by adenylate kinase: AC20117_01455.
dAMP <=> Deoxyadenosine. dAMP + H2O <=> Deoxyadenosine + Orthophosphate (R02088, EC 3.1.3.5). Catalysed by 5'-nucleotidase: AC20117_08280; 5'/3'-nucleotidase: AC20117_15360.
Deoxyadenosine <=> Deoxyinosine. Deoxyadenosine + H2O <=> Deoxyinosine + Ammonia (R02556, EC 3.5.4.4). Catalysed by adenosine deaminase: AC20117_13755.
Deoxyadenosine <=> Adenine. Deoxyadenosine + Orthophosphate <=> Adenine + 2-Deoxy-D-ribose 1-phosphate (R02557, EC 2.4.2.1). Catalysed by purine-nucleoside phosphorylase: AC20117_15945.
Dimethyl sulfone <=> Methanesulfonic acid. Dimethyl sulfone + 2 Reduced FMN + 2 Oxygen <=> Methanesulfonic acid + Formaldehyde + 2 FMN + 2 H2O (R10203, EC 1.14.14.35). Catalysed by dimethylsulfone monooxygenase: AC20117_08365.
Methanesulfonic acid <=> Sulfite. Methanesulfonic acid + Reduced FMN + Oxygen <=> FMN + Sulfite + H2O + Formaldehyde (R10206, EC 1.14.14.34, 1.14.14.5). Catalysed by FMN reductase: AC20117_11135, AC20117_13305.
Cob(I)yrinate a,c diamide <=> Adenosyl cobyrinate a,c diamide. Cob(I)yrinate a,c diamide + ATP <=> Adenosyl cobyrinate a,c diamide + Triphosphate (R05220, EC 2.5.1.17). Catalysed by cob(I)alamin adenosyltransferase: AC20117_04895.
1-(5'-Phosphoribosyl)-5-amino-4-imidazolecarboxamide <=> 5-Amino-4-imidazolecarboxyamide. 1-(5'-Phosphoribosyl)-5-amino-4-imidazolecarboxamide + Diphosphate <=> 5-Amino-4-imidazolecarboxyamide + 5-Phospho-alpha-D-ribose 1-diphosphate (R04378, EC 2.4.2.7). Catalysed by adenine phosphoribosyltransferase: AC20117_17000.
Inosine <=> Hypoxanthine. Inosine + H2O <=> Hypoxanthine + D-Ribose (R01770, EC 3.2.2.1). Catalysed by purine nucleosidase: AC20117_17675.
Hypoxanthine <=> Adenine. Adenine + H2O <=> Hypoxanthine + Ammonia (R01244, EC 3.5.4.2). Catalysed by adenine deaminase: AC20117_18430.
Hypoxanthine <=> Deoxyinosine. Deoxyinosine + Orthophosphate <=> Hypoxanthine + 2-Deoxy-D-ribose 1-phosphate (R02748, EC 2.4.2.1). Catalysed by purine-nucleoside phosphorylase: AC20117_15945.
IMP <=> Hypoxanthine. IMP + Diphosphate <=> Hypoxanthine + 5-Phospho-alpha-D-ribose 1-diphosphate (R01132, EC 2.4.2.8). Catalysed by hypoxanthine phosphoribosyltransferase: AC20117_07760.
IMP <=> GMP. IMP + Ammonia + NADP+ <=> GMP + NADPH + H+ (R01134, EC 1.7.1.7). Catalysed by GMP reductase: AC20117_21850.
Dimethylallyl diphosphate <=> tRNA containing 6-isopentenyladenosine. Dimethylallyl diphosphate + tRNA adenine <=> Diphosphate + tRNA containing 6-isopentenyladenosine (R01122, EC 2.5.1.75). Catalysed by tRNA dimethylallyltransferase: AC20117_16805.
3-Methyl-2-oxobutanoic acid <=> L-Valine. L-Valine + Pyruvate <=> 3-Methyl-2-oxobutanoic acid + L-Alanine (R01215, EC 2.6.1.66). Catalysed by alanine-synthesizing transaminase: AC20117_00855.
3-Methyl-2-oxobutanoic acid <=> [Dihydrolipoyllysine-residue (2-methylpropanoyl)transferase] S-(2-methylpropanoyl)dihydrolipoyllysine. 3-Methyl-2-oxobutanoic acid + Enzyme N6-(lipoyl)lysine <=> [Dihydrolipoyllysine-residue (2-methylpropanoyl)transferase] S-(2-methylpropanoyl)dihydrolipoyllysine + CO2 (R01701, EC 1.2.4.4). Catalysed by 2-oxoisovalerate dehydrogenase E1 component subunit alpha: AC20117_05330, AC20117_16490, AC20117_21390; 2-oxoisovalerate dehydrogenase E1 component subunit beta: AC20117_05325, AC20117_16495, AC20117_21395.
2-Oxobutanoate <=> 2-(alpha-Hydroxypropyl)thiamine diphosphate. 2-Oxobutanoate + Thiamin diphosphate <=> 2-(alpha-Hydroxypropyl)thiamine diphosphate + CO2 (R10996, EC 1.2.4.4). Catalysed by 2-oxoisovalerate dehydrogenase E1 component subunit alpha: AC20117_05330, AC20117_16490, AC20117_21390; 2-oxoisovalerate dehydrogenase E1 component subunit beta: AC20117_05325, AC20117_16495, AC20117_21395.
2-(alpha-Hydroxypropyl)thiamine diphosphate <=> Enzyme N6-(S-propyldihydrolipoyl)lysine. 2-(alpha-Hydroxypropyl)thiamine diphosphate + Enzyme N6-(lipoyl)lysine <=> Enzyme N6-(S-propyldihydrolipoyl)lysine + Thiamin diphosphate (R10997, EC 1.2.4.4). Catalysed by 2-oxoisovalerate dehydrogenase E1 component subunit alpha: AC20117_05330, AC20117_16490, AC20117_21390; 2-oxoisovalerate dehydrogenase E1 component subunit beta: AC20117_05325, AC20117_16495, AC20117_21395.
(S)-3-Methyl-2-oxopentanoic acid <=> [Dihydrolipoyllysine-residue (2-methylpropanoyl)transferase] S-(2-methylbutanoyl)dihydrolipoyllysine. (S)-3-Methyl-2-oxopentanoic acid + Enzyme N6-(lipoyl)lysine <=> [Dihydrolipoyllysine-residue (2-methylpropanoyl)transferase] S-(2-methylbutanoyl)dihydrolipoyllysine + CO2 (R04225, EC 1.2.4.4). Catalysed by 2-oxoisovalerate dehydrogenase E1 component subunit alpha: AC20117_05330, AC20117_16490, AC20117_21390; 2-oxoisovalerate dehydrogenase E1 component subunit beta: AC20117_05325, AC20117_16495, AC20117_21395.
(S)-2-Methylbutanoyl-CoA <=> [Dihydrolipoyllysine-residue (2-methylpropanoyl)transferase] S-(2-methylbutanoyl)dihydrolipoyllysine. (S)-2-Methylbutanoyl-CoA + Enzyme N6-(dihydrolipoyl)lysine <=> CoA + [Dihydrolipoyllysine-residue (2-methylpropanoyl)transferase] S-(2-methylbutanoyl)dihydrolipoyllysine (R03174, EC 2.3.1.168). Catalysed by 2-oxoisovalerate dehydrogenase E2 component (dihydrolipoyl transacylase): AC20117_02315, AC20117_05320, AC20117_16500.
D-Fructose <=> D-Fructose 6-phosphate. ATP + D-Fructose <=> ADP + D-Fructose 6-phosphate (R00760, EC 2.7.1.4). Catalysed by fructokinase: AC20117_07580.
D-Fructose 1-phosphate <=> Glycerone phosphate. D-Fructose 1-phosphate <=> Glycerone phosphate + D-Glyceraldehyde (R02568, EC 4.1.2.13). Catalysed by fructose-bisphosphate aldolase, class II: AC20117_08295.
D-Fructose 1-phosphate <=> D-Fructose 1,6-bisphosphate. ATP + D-Fructose 1-phosphate <=> ADP + D-Fructose 1,6-bisphosphate (R13203, EC 2.7.1.56). Catalysed by 1-phosphofructokinase: AC20117_08025.
D-Fructose <=> D-Fructose 1-phosphate. Protein N(pi)-phospho-L-histidine + D-Fructose <=> Protein histidine + D-Fructose 1-phosphate (R03232, EC 2.7.1.202). Catalysed by fructose PTS system EIIA component: AC20117_00960; fructose PTS system EIIBC or EIIC component: AC20117_08020.
alpha-D-Glucose <=> beta-D-Glucose (R01602, EC 5.1.3.3). Catalysed by aldose 1-epimerase: AC20117_13855.
beta-D-Glucose <=> beta-D-Glucose 6-phosphate. ATP + beta-D-Glucose <=> ADP + beta-D-Glucose 6-phosphate (R01600, EC 2.7.1.2). Catalysed by glucokinase: AC20117_15470.
beta-D-Glucose <=> beta-D-Glucose 6-phosphate. Polyphosphate + beta-D-Glucose <=> Polyphosphate + beta-D-Glucose 6-phosphate (R02187, EC 2.7.1.63). Catalysed by polyphosphate glucokinase: AC20117_17390.
CTP <=> CMP. CTP + H2O <=> CMP + Diphosphate (R00515, EC 3.6.1.-). Catalysed by nucleoside triphosphate pyrophosphatase: AC20117_16015.
CMP <=> Cytidine. CMP + H2O <=> Cytidine + Orthophosphate (R00511, EC 3.1.3.5). Catalysed by 5'-nucleotidase: AC20117_08280; 5'/3'-nucleotidase: AC20117_15360.
Cytidine <=> Uridine. Cytidine + H2O <=> Uridine + Ammonia (R01878, EC 3.5.4.5). Catalysed by cytidine deaminase: AC20117_13740.
Uracil <=> Cytosine. Cytosine + H2O <=> Uracil + Ammonia (R00974, EC 3.5.4.1). Catalysed by cytosine/creatinine deaminase: AC20117_10955.
CDP <=> CMP. ATP + CMP <=> ADP + CDP (R00512, EC 2.7.4.25). Catalysed by CMP/dCMP kinase: AC20117_17145.
dCTP <=> dUTP. dCTP + H2O <=> dUTP + Ammonia (R02325, EC 3.5.4.13). Catalysed by dCTP deaminase: AC20117_03000.
dUDP <=> dUMP. ATP + dUMP <=> ADP + dUDP (R02098, EC 2.7.4.9). Catalysed by dTMP kinase: AC20117_03280, AC20117_10285.
Cadaverine <=> 5-Aminopentanal. Cadaverine + H2O + Oxygen <=> 5-Aminopentanal + Ammonia + Hydrogen peroxide (R06740, EC 1.4.3.21). Catalysed by primary-amine oxidase: AC20117_21450.
L-Serine <=> Dehydroalanine. L-Serine <=> Dehydroalanine + H2O (R00590, EC 4.3.1.17). Catalysed by L-serine dehydratase: AC20117_03305, AC20117_11000.
L-Serine <=> L-Cysteine. L-Serine + Hydrogen sulfide <=> L-Cysteine + H2O (R00891, EC 4.2.1.22). Catalysed by cystathionine beta-synthase: AC20117_01955.
L-Serine <=> 5,10-Methylenetetrahydromethanopterin. L-Serine + 5,6,7,8-Tetrahydromethanopterin <=> 5,10-Methylenetetrahydromethanopterin + Glycine + H2O (R09099, EC 2.1.2.1). Catalysed by glycine hydroxymethyltransferase: AC20117_09560, AC20117_10975, AC20117_13585.
D-Glycerate <=> 2-Hydroxy-3-oxopropanoate. D-Glycerate + NAD+ <=> 2-Hydroxy-3-oxopropanoate + NADH + H+ (R01745, EC 1.1.1.60). Catalysed by 2-hydroxy-3-oxopropionate reductase: AC20117_05780, AC20117_06175.
D-Glycerate <=> 2-Hydroxy-3-oxopropanoate. D-Glycerate + NADP+ <=> 2-Hydroxy-3-oxopropanoate + NADPH + H+ (R01747, EC 1.1.1.60). Catalysed by 2-hydroxy-3-oxopropionate reductase: AC20117_05780, AC20117_06175.
Chitobiose <=> N-Acetyl-D-glucosamine. Chitobiose + H2O <=> 2 N-Acetyl-D-glucosamine (R00022, EC 3.2.1.52). Catalysed by beta-N-acetylhexosaminidase: AC20117_01070.
Uroporphyrinogen I <=> Coproporphyrinogen I. Uroporphyrinogen I <=> Coproporphyrinogen I + 4 CO2 (R04972, EC 4.1.1.37). Catalysed by uroporphyrinogen decarboxylase: AC20117_00525.
Protoporphyrin <=> Magnesium protoporphyrin. ATP + Protoporphyrin + Magnesium cation + H2O <=> ADP + Orthophosphate + Magnesium protoporphyrin + 2 H+ (R03877, EC 6.6.1.1). Catalysed by magnesium chelatase subunit I: AC20117_17970.
Heme <=> Heme O. Heme + H2O + trans,trans-Farnesyl diphosphate <=> Heme O + Diphosphate (R07411, EC 2.5.1.141). Catalysed by heme o synthase: AC20117_18255.
Hydroxyproline <=> L-1-Pyrroline-3-hydroxy-5-carboxylate. Hydroxyproline + NAD+ <=> L-1-Pyrroline-3-hydroxy-5-carboxylate + NADH + H+ (R03291, EC 1.5.1.2). Catalysed by pyrroline-5-carboxylate reductase: AC20117_02580.
Hydroxyproline <=> L-1-Pyrroline-3-hydroxy-5-carboxylate. Hydroxyproline + NADP+ <=> L-1-Pyrroline-3-hydroxy-5-carboxylate + NADPH + H+ (R03293, EC 1.5.1.2). Catalysed by pyrroline-5-carboxylate reductase: AC20117_02580.
alpha-D-Ribose 1-phosphate <=> D-Ribose 5-phosphate (R01057, EC 5.4.2.2). Catalysed by phosphoglucomutase: AC20117_07630.
